Galactose metabolism in Vibrio cholerae serotype O1 (strain ATCC 39541 / Ogawa 395 / O395)
Subsystem of Path2Models BMID000000142214, a genome-scale metabolic model of Vibrio cholerae serotype O1 (strain ATCC 39541 / Ogawa 395 / O395). It holds 23 reactions and 17 genes.
The model assigns no subsystems; reactions are grouped by the KEGG pathway of their KEGG reaction, so a group may be only a fragment of its pathway. Arrows are two-way because the pipeline did not curate directions.

reaction | equation | compartment | EC | gene rule | PMID
alpha-D-Glucose 1-phosphate 1,6-phosphomutase | alpha-D-glucose 6-phosphate(2-) <=> alpha-D-glucose 1-phosphate(2-) | intracellular | 5.4.2.10, 5.4.2.2, 5.4.2.5, 5.4.2.6, 5.4.2.8 | VC395_2210 or MetaCyc_GI4W_249_MONOMER or MetaCyc_GI4W_1764_MONOMER | -
UTP:alpha-D-glucose-1-phosphate uridylyltransferase | H(+) + diphosphate(3-) + UDP-D-glucose(2-) <=> H(+) + UTP (3-) + alpha-D-glucose 1-phosphate(2-) | intracellular | 2.7.7.9 | VC395_0439 or MetaCyc_GI4W_2808_MONOMER | -
UDP-glucose:alpha-D-galactose-1-phosphate uridylyltransferase | alpha-D-galactose 1-phosphate(2-) + UDP-D-glucose(2-) <=> alpha-D-glucose 1-phosphate(2-) + UDP-alpha-D-galactose | intracellular | 2.7.7.12 | VC395_1712 or MetaCyc_GI4W_1288_MONOMER | -
UDP-glucose 4-epimerase | UDP-D-glucose(2-) <=> UDP-alpha-D-galactose | intracellular | 5.1.3.2 | VC395_A0540 or MetaCyc_GI4W_2662_MONOMER or MetaCyc_GI4W_3574_MONOMER | -
UTP:alpha-D-galactose-1-phosphate uridylyltransferase | H(+) + diphosphate(3-) + UDP-alpha-D-galactose <=> H(+) + UTP (3-) + alpha-D-galactose 1-phosphate(2-) | intracellular | 2.7.7.10 | VC395_1712 | -
ATP:D-galactose 1-phosphotransferase | H(+) + alpha-D-galactose 1-phosphate(2-) + ADP <=> ATP + D-galactopyranose | intracellular | 2.7.1.6 | VC395_1711 | -
R03634 | raffinose + D-galactopyranose <=> stachyose + H2O | intracellular | 3.2.1.22 | VC395_1808 | -
Stachyose fructohydrolase | stachyose + H2O <=> beta-D-fructofuranose + manninotriose | intracellular | 3.2.1.26 | VC395_A0657 | -
R05549 | melibiose + D-galactopyranose <=> manninotriose + H2O | intracellular | 3.2.1.22 | VC395_1808 | -
Raffinose fructohydrolase | H2O + raffinose <=> melibiose + beta-D-fructofuranose | intracellular | 3.2.1.26 | VC395_A0657 | -
melibiose galactohydrolase | melibiose + H2O <=> D-glucopyranose + D-galactopyranose | intracellular | 3.2.1.20, 3.2.1.22 | VC395_1808 | -
Raffinose galactohydrolase | H2O + raffinose <=> sucrose + D-galactopyranose | intracellular | 3.2.1.22 | VC395_1808 | -
Galactosylglycerol galactohydrolase | H2O + 3-beta-D-galactosyl-sn-glycerol <=> alditol + D-galactopyranose | intracellular | 3.2.1.22 | VC395_1808 | -
Epimelibiose galactohydrolase | H2O + Epimelibiose <=> D-mannopyranose + D-galactopyranose | intracellular | 3.2.1.22 | VC395_1808 | -
Melibiitol galactohydrolase | H2O + 1-O-β-D-glucopyranosyl-D-mannitol <=> D-glucitol + D-galactopyranose | intracellular | 3.2.1.22 | VC395_1808 | -
3-O-alpha-D-Galactosyl-1D-myo-inositol galactohydrolase | H2O + alpha-D-galactosyl-(1->3)-1D-myo-inositol <=> myo-inositol + D-galactopyranose | intracellular | 3.2.1.22 | VC395_1808 | -
Lactose galactohydrolase | H2O + lactose <=> D-galactopyranose + alpha-D-glucose | intracellular | 3.2.1.108, 3.2.1.23 | VC395_2453 | -
Galactan galactohydrolase | H2O + galactan <=> galactan + D-galactopyranose | intracellular | 3.2.1.23 | VC395_2453 | -
UTP:D-Tagatose 6-phosphate 1-phosphotransferase | 2 H(+) + D-tagatose 1,6-bisphosphate + UDP <=> UTP (3-) + D-tagatofuranose 6-phosphate(2-) | intracellular | 2.7.1.11 | VC395_2802 | -
ATP:D-tagatose-6-phosphate 1-phosphotransferase | H(+) + D-tagatose 1,6-bisphosphate + ADP <=> ATP + D-tagatofuranose 6-phosphate(2-) | intracellular | 2.7.1.11, 2.7.1.144, 2.7.1.145, 2.7.1.56 | VC395_2802 | -
CTP:D-Tagatose 6-phosphate 1-phosphotransferase | 2 H(+) + D-tagatose 1,6-bisphosphate + CDP <=> CTP(3-) + D-tagatofuranose 6-phosphate(2-) | intracellular | 2.7.1.11 | VC395_2802 | -
ITP:D-Tagatose 6-phosphate 1-phosphotransferase | 2 H(+) + D-tagatose 1,6-bisphosphate + IDP <=> ITP(3-) + D-tagatofuranose 6-phosphate(2-) | intracellular | 2.7.1.11 | VC395_2802 | -
N-acetyl-D-galactosamine 6-phosphate amidohydrolase | H2O + N-acetyl-D-galactosamine 6-phosphate <=> acetate + D-galactosamine 6-phosphate | intracellular | 3.5.1.25 | MetaCyc_GI4W_610_MONOMER or MetaCyc_GI4W_1467_MONOMER | -

Genes: VC395_2210, MetaCyc_GI4W_249_MONOMER, MetaCyc_GI4W_1764_MONOMER, VC395_0439, MetaCyc_GI4W_2808_MONOMER, VC395_1808, VC395_2802, VC395_A0657, VC395_2453, VC395_A0540, MetaCyc_GI4W_2662_MONOMER, MetaCyc_GI4W_3574_MONOMER, VC395_1712, MetaCyc_GI4W_1288_MONOMER, VC395_1711, MetaCyc_GI4W_610_MONOMER, MetaCyc_GI4W_1467_MONOMER